Pantoea.dispersa_3_model (LanCong07/maize): Cofactor and Prosthetic Group Biosynthesis
Organism: Pantoea dispersa
18 reactions and 2 genes.
The model file names no subsystems; reactions are grouped by the subsystem or pathway that their identifiers have in BiGG, VMH, KEGG or MetaCyc, so a group may be only a fragment of its pathway.

1. 4-amino-2-methyl-5-phosphomethylpyrimidine synthetase (AMPMS2)
   5-amino-1-(5-phospho-D-ribosyl)imidazole + H2O + NAD+ → 4-Amino-2-methyl-5-phosphomethylpyrimidine + 2 Formate + 3 H+ + NADH  (cytosol)
   Genes: bin2_fa_24
   MetaNetX MNXR142626

2. Phosphomethylpyrimidine kinase (PMPK), EC 2.7.4.7
   4-Amino-2-methyl-5-phosphomethylpyrimidine + ATP → 2-Methyl-4-amino-5-hydroxymethylpyrimidine diphosphate + ADP  (cytosol)
   MetaNetX MNXR143305

3. Thiamine-phosphate diphosphorylase (TMPPP), EC 2.5.1.3
   2-Methyl-4-amino-5-hydroxymethylpyrimidine diphosphate + 4-Methyl-5-(2-phosphoethyl)-thiazole + H+ → Diphosphate + Thiamin monophosphate  (cytosol)
   Rhea 22328, 22329; KEGG R03223; MetaNetX MNXR104908

4. Thiamine-phosphate kinase (TMPK), EC 2.7.4.16
   ATP + Thiamin monophosphate → ADP + Thiamine diphosphate  (cytosol)
   Rhea 15913, 15914; KEGG R00617; MetaNetX MNXR104907

5. 1-deoxy-D-xylulose 5-phosphate synthase (DXPS), EC 2.2.1.7
   Glyceraldehyde 3-phosphate + H+ + Pyruvate → CO2 + 1-deoxy-D-xylulose 5-phosphate  (cytosol)
   Rhea 12605, 12606; KEGG R05636; MetaNetX MNXR97831

6. Thiazole phosphate synthesis (THZPSN)
   ATP + L-Cysteine + 1-deoxy-D-xylulose 5-phosphate + L-Tyrosine → 4-Hydroxy-benzyl alcohol + 4-Methyl-5-(2-phosphoethyl)-thiazole + L-Alanine + AMP + CO2 + H2O + H+ + Diphosphate  (cytosol)
   MetaNetX MNXR104858

7. FMN reductase (FMNRx), EC 1.5.1.-, 1.5.1.36, 1.5.1.39, 1.5.1.41, 1.5.1.42
   FMN C17H19N4O9P + H+ + NADH → Reduced FMN + NAD+  (cytosol)
   Rhea 21620, 21621; KEGG R05705; MetaNetX MNXR99607

8. MNXR18583 (DMBI)
   Reduced FMN + NADH + O2 ⇌ H+ + Barbiturate + 5,6-Dimethylbenzimidazole + D-Erythrose 4-phosphate + H2O + NAD+  (cytosol)

9. GDP diphosphokinase (GDPDPK), EC 2.7.6.5
   ATP + GDP → AMP + H+ + Guanosine 3',5'-bis(diphosphate)  (cytosol)
   Genes: bin2_fa_10
   Rhea 28098, 28099; MetaNetX MNXR100088

10. Guanosine-3',5'-bis(diphosphate) 3'-diphosphatase (PPGPPDP), EC 3.1.7.2
   H2O + Guanosine 3',5'-bis(diphosphate) → GDP + Diphosphate  (cytosol)
   Genes: bin2_fa_10
   Rhea 14253, 14254; KEGG R00336; MetaNetX MNXR103109

11. Guanosine 3'-diphosphate 5'-triphosphate 3'-diphosphatase (GDPTPDP), EC 3.1.7.2
   Guanosine 3'-diphosphate 5'-triphosphate + H2O → GTP + Diphosphate  (cytosol)
   Genes: bin2_fa_10
   Rhea 33055, 33056; MetaNetX MNXR100094

12. Isopentenyl-diphosphate D-isomerase (IPDDI), EC 5.3.3.2
   Isopentenyl diphosphate ⇌ Dimethylallyl diphosphate  (cytosol)
   Rhea 23284, 23285; KEGG R01123; MetaNetX MNXR100796

13. Dimethylallyltranstransferase (DMATT), EC 2.5.1.1
   Dimethylallyl diphosphate + Isopentenyl diphosphate → Geranyl diphosphate + Diphosphate  (cytosol)
   Rhea 22408, 22409; KEGG R01658; MetaNetX MNXR97512

14. Geranyltranstransferase (GRTT), EC 2.5.1.10
   Geranyl diphosphate + Isopentenyl diphosphate → Farnesyl diphosphate + Diphosphate  (cytosol)
   Rhea 19361, 19362; KEGG R02003; MetaNetX MNXR99634

15. Octaprenyl pyrophosphate synthase (OCTDPS), EC 2.5.1.90
   Farnesyl diphosphate + 5 Isopentenyl diphosphate → All-trans-Octaprenyl diphosphate + 5 Diphosphate  (cytosol)
   Rhea 27798, 27799; KEGG R09248; MetaNetX MNXR102153

16. 1,4-dihydroxy-2-naphthoate octaprenyltransferase (DHNAOT)
   1,4-Dihydroxy-2-naphthoate + All-trans-Octaprenyl diphosphate → 2-Demethylmenaquinone 8 + CO2 + H+ + Diphosphate  (cytosol)
   MetaNetX MNXR97406

17. Naphthoate synthase (NPHS), EC 4.1.3.36
   O-Succinylbenzoyl-CoA → CoA + 1,4-Dihydroxy-2-naphthoate  (cytosol)
   Rhea 15525, 15526; KEGG R04150; MetaNetX MNXR102012

18. Pyridoxal 5-phosphate synthase (PYDXS), EC 4.3.3.6
   Glyceraldehyde 3-phosphate + L-Glutamine + D-Ribulose 5-phosphate ⇌ L-Glutamate + 3 H2O + H+ + Phosphate + Pyridoxal 5'-phosphate  (cytosol)
   KEGG R07456; MetaNetX MNXR103369